One subsystem of AGORA2 Escherichia coli O157 H7 EDL933, a genome-scale metabolic model of Escherichia coli O157 H7 EDL933, version 2.01: 132 reactions and 13 genes.

1. 10-methyl-trans-undec-2-enoyl-ACPNAD+ oxidoreductase (A-specific), EC 1.3.1.9
   10-methyl-trans-undec-2-enoyl-ACP + H+ + NADH -> 10-methyl-undecanoyl-ACP + NAD+  (cytosol)
   Genes: Z_RS11635

2. 10-methyl-undecanoyl-ACPmalonyl-[acyl-carrier-protein] C-acyltransferase (decarboxylating), EC 2.3.1.41
   10-methyl-undecanoyl-ACP + H+ + Malonyl-[acyl-carrier protein] -> 12-methyl-3-oxo-tridecanoyl-ACP + acyl carrier protein + CO2  (cytosol)
   Genes: Z_RS08030 and (Z_RS08050 or Z_RS07200)

3. 12-methyl-3-oxo-tridecanoyl-ACPNADP+ oxidoreductase, EC 1.1.1.100
   12-methyl-3-oxo-tridecanoyl-ACP + H+ + NADPH <-> 12-methyl-3-hydroxy-tridecanoyl-ACP + NADP+  (cytosol)
   Genes: Z_RS07180 or Z_RS08040

4. Fatty-acyl-ACP synthase (n-C14:0ACP), reversed
   acyl carrier protein + CO2 + H2O + Myristoyl-ACP (n-C14:0ACP) + 2 NADP+ -> Dodecanoyl-ACP (n-C12:0ACP) + 3 H+ + Malonyl-[acyl-carrier protein] + 2 NADPH  (cytosol)

5. 3-oxoacyl-[acyl-carrier-protein] synthase (n-C14:0), EC 2.3.1.41
   Dodecanoyl-ACP (n-C12:0ACP) + H+ + Malonyl-[acyl-carrier protein] -> 3-Oxotetradecanoyl-[acyl-carrier protein] + acyl carrier protein + CO2  (cytosol)
   Genes: ((Z_RS08050 or Z_RS07200) and Z_RS08030) or Z_RS16875

6. 3-oxoacyl-[acyl-carrier-protein] reductase (n-C14:0), EC 1.1.1.100
   3-Oxotetradecanoyl-[acyl-carrier protein] + H+ + NADPH <-> (R)-3-Hydroxytetradecanoyl-[acyl-carrier protein] + NADP+  (cytosol)
   Genes: Z_RS08040 or Z_RS07180

7. 3-hydroxyacyl-[acyl-carrier-protein] dehydratase (n-C14:0), EC 4.2.1.59
   (R)-3-Hydroxytetradecanoyl-[acyl-carrier protein] -> H2O + trans-Tetradec-2-enoyl-[acyl-carrier protein]  (cytosol)

8. enoyl-[acyl-carrier-protein] reductase (NADH) (n-C14:0), EC 1.3.1.9
   H+ + NADH + trans-Tetradec-2-enoyl-[acyl-carrier protein] -> Myristoyl-ACP (n-C14:0ACP) + NAD+  (cytosol)
   Genes: Z_RS11635

9. 3-oxoacyl-[acyl-carrier-protein] synthase (n-C16:0), EC 2.3.1.41
   H+ + Malonyl-[acyl-carrier protein] + Myristoyl-ACP (n-C14:0ACP) -> 3-Oxohexadecanoyl-[acyl-carrier protein] + acyl carrier protein + CO2  (cytosol)
   Genes: (Z_RS08030 and (Z_RS07200 or Z_RS08050)) or Z_RS16875

10. 3-oxoacyl-[acyl-carrier-protein] reductase (n-C16:0), EC 1.1.1.100
   3-Oxohexadecanoyl-[acyl-carrier protein] + H+ + NADPH <-> R-3-hydroxypalmitoyl-[acyl-carrier protein] + NADP+  (cytosol)
   Genes: Z_RS08040 or Z_RS07180

11. 3-hydroxyacyl-[acyl-carrier-protein] dehydratase (n-C16:0), EC 4.2.1.59
   R-3-hydroxypalmitoyl-[acyl-carrier protein] -> H2O + trans-Hexadec-2-enoyl-[acyl-carrier protein]  (cytosol)

12. enoyl-[acyl-carrier-protein] reductase (NADH) (n-C16:0), EC 1.3.1.9
   H+ + NADH + trans-Hexadec-2-enoyl-[acyl-carrier protein] -> NAD+ + Palmitoyl-ACP (n-C16:0ACP)  (cytosol)
   Genes: Z_RS11635

13. 3-oxoacyl-[acyl-carrier-protein] synthase (n-C18:0), EC 2.3.1.41
   H+ + Malonyl-[acyl-carrier protein] + Palmitoyl-ACP (n-C16:0ACP) -> 3-Oxooctadecanoyl-[acyl-carrier protein] + acyl carrier protein + CO2  (cytosol)
   Genes: Z_RS08030 and (Z_RS08050 or Z_RS07200)

14. 3-oxoacyl-[acyl-carrier-protein] reductase (n-C18:0), EC 1.1.1.100
   3-Oxooctadecanoyl-[acyl-carrier protein] + H+ + NADPH <-> (R)-3-Hydroxyoctadecanoyl-[acyl-carrier protein] + NADP+  (cytosol)
   Genes: Z_RS07180 or Z_RS08040

15. 3-hydroxyacyl-[acyl-carrier-protein] dehydratase (n-C18:0), EC 4.2.1.59
   (R)-3-Hydroxyoctadecanoyl-[acyl-carrier protein] -> H2O + trans-octadec-2-enoyl-[acyl-carrier protein]  (cytosol)

16. enoyl-[acyl-carrier-protein] reductase (NADH) (n-C18:0), EC 1.3.1.9
   H+ + NADH + trans-octadec-2-enoyl-[acyl-carrier protein] -> NAD+ + Octadecanoyl-ACP (n-C18:0ACP)  (cytosol)
   Genes: Z_RS11635

17. 3-oxoacyl-[acyl-carrier-protein] synthase (n-C10:0), EC 2.3.1.41
   H+ + Malonyl-[acyl-carrier protein] + Octanoyl-ACP (n-C8:0ACP) -> 3-Oxodecanoyl-[acyl-carrier protein] + acyl carrier protein + CO2  (cytosol)
   Genes: (Z_RS08030 and (Z_RS08050 or Z_RS07200)) or Z_RS16875

18. 3-oxoacyl-[acyl-carrier-protein] reductase (n-C10:0), EC 1.1.1.100
   3-Oxodecanoyl-[acyl-carrier protein] + H+ + NADPH <-> (R)-3-Hydroxydecanoyl-[acyl-carrier protein] + NADP+  (cytosol)
   Genes: Z_RS07180 or Z_RS08040

19. 3-hydroxyacyl-[acyl-carrier-protein] dehydratase (n-C10:0), EC 4.2.1.59
   (R)-3-Hydroxydecanoyl-[acyl-carrier protein] -> H2O + trans-Dec-2-enoyl-[acyl-carrier protein]  (cytosol)

20. enoyl-[acyl-carrier-protein] reductase (NADH) (n-C10:0), EC 1.3.1.9
   H+ + NADH + trans-Dec-2-enoyl-[acyl-carrier protein] -> Decanoyl-ACP (n-C10:0ACP) + NAD+  (cytosol)
   Genes: Z_RS11635

21. 3-oxoacyl-[acyl-carrier-protein] synthase (n-C12:0), EC 2.3.1.41
   Decanoyl-ACP (n-C10:0ACP) + H+ + Malonyl-[acyl-carrier protein] -> 3-Oxododecanoyl-[acyl-carrier protein] + acyl carrier protein + CO2  (cytosol)
   Genes: ((Z_RS07200 or Z_RS08050) and Z_RS08030) or Z_RS16875

22. 3-oxoacyl-[acyl-carrier-protein] reductase (n-C12:0), EC 1.1.1.100
   3-Oxododecanoyl-[acyl-carrier protein] + H+ + NADPH <-> (R)-3-Hydroxydodecanoyl-[acyl-carrier protein] + NADP+  (cytosol)
   Genes: Z_RS07180 or Z_RS08040

23. 3-hydroxyacyl-[acyl-carrier-protein] dehydratase (n-C12:0), EC 4.2.1.59
   (R)-3-Hydroxydodecanoyl-[acyl-carrier protein] -> H2O + trans-Dodec-2-enoyl-[acyl-carrier protein]  (cytosol)

24. enoyl-[acyl-carrier-protein] reductase (NADH) (n-C12:0), EC 1.3.1.9
   H+ + NADH + trans-Dodec-2-enoyl-[acyl-carrier protein] -> Dodecanoyl-ACP (n-C12:0ACP) + NAD+  (cytosol)
   Genes: Z_RS11635

25. 10-methyl-dodecanoyl-ACPmalonyl-[acyl-carrier-protein] C-acyltransferase (decarboxylating), EC 2.3.1.41
   10-methyl-dodecanoyl-ACP + H+ + Malonyl-[acyl-carrier protein] -> 12-methyl-3-oxo-tetra-decanoyl-ACP + acyl carrier protein + CO2  (cytosol)
   Genes: (Z_RS08050 or Z_RS07200) and Z_RS08030

26. 12-methyl-3-oxo-tetra-decanoyl-ACPNADP+ oxidoreductase, EC 1.1.1.100
   12-methyl-3-oxo-tetra-decanoyl-ACP + H+ + NADPH <-> 12-methyl-3-hydroxy-tetra-decanoyl-ACP + NADP+  (cytosol)
   Genes: Z_RS08040 or Z_RS07180

27. 12-methyl-3-hydroxy-tetra-decanoyl-ACP hydro-lyase, EC 4.2.1.59
   12-methyl-3-hydroxy-tetra-decanoyl-ACP -> 12-methyl-trans-tetra-dec-2-enoyl-ACP + H2O  (cytosol)

28. 12-methyl-trans-tetra-dec-2-enoyl-ACPNAD+ oxidoreductase (A-specific), EC 1.3.1.9
   12-methyl-trans-tetra-dec-2-enoyl-ACP + H+ + NADH -> 12-methyl-tetra-decanoyl-ACP + NAD+  (cytosol)
   Genes: Z_RS11635

29. 12-methyl-tetra-decanoyl-ACPmalonyl-[acyl-carrier-protein] C-acyltransferase (decarboxylating), EC 2.3.1.41
   12-methyl-tetra-decanoyl-ACP + H+ + Malonyl-[acyl-carrier protein] -> 14-methyl-3-oxo-hexa-decanoyl-ACP + acyl carrier protein + CO2  (cytosol)
   Genes: Z_RS08030 and (Z_RS08050 or Z_RS07200)

30. 14-methyl-3-oxo-hexa-decanoyl-ACPNADP+ oxidoreductase, EC 1.1.1.100
   14-methyl-3-oxo-hexa-decanoyl-ACP + H+ + NADPH <-> 14-methyl-3-hydroxy-hexa-decanoyl-ACP + NADP+  (cytosol)
   Genes: Z_RS08040 or Z_RS07180

31. 14-methyl-3-hydroxy-hexa-decanoyl-ACP hydro-lyase, EC 4.2.1.59
   14-methyl-3-hydroxy-hexa-decanoyl-ACP -> 14-methyl-trans-hexa-dec-2-enoyl-ACP + H2O  (cytosol)

32. 14-methyl-trans-hexa-dec-2-enoyl-ACPNAD+ oxidoreductase (A-specific), EC 1.3.1.9
   14-methyl-trans-hexa-dec-2-enoyl-ACP + H+ + NADH -> 14-methyl-hexa-decanoyl-ACP + NAD+  (cytosol)
   Genes: Z_RS11635

33. 11-methyl-dodecanoyl-ACPmalonyl-[acyl-carrier-protein] C-acyltransferase (decarboxylating), EC 2.3.1.41
   11-methyl-dodecanoyl-ACP + H+ + Malonyl-[acyl-carrier protein] -> 13-methyl-3-oxo-tetra-decanoyl-ACP + acyl carrier protein + CO2  (cytosol)
   Genes: (Z_RS08050 or Z_RS07200) and Z_RS08030

34. 13-methyl-3-oxo-tetra-decanoyl-ACPNADP+ oxidoreductase, EC 1.1.1.100
   13-methyl-3-oxo-tetra-decanoyl-ACP + H+ + NADPH <-> 13-methyl-3-hydroxy-tetra-decanoyl-ACP + NADP+  (cytosol)
   Genes: Z_RS07180 or Z_RS08040

35. 13-methyl-3-hydroxy-tetra-decanoyl-ACP hydro-lyase, EC 4.2.1.59
   13-methyl-3-hydroxy-tetra-decanoyl-ACP -> 13-methyl-trans-tetra-dec-2-enoyl-ACP + H2O  (cytosol)

36. 13-methyl-trans-tetra-dec-2-enoyl-ACPNAD+ oxidoreductase (A-specific), EC 1.3.1.9
   13-methyl-trans-tetra-dec-2-enoyl-ACP + H+ + NADH -> 13-methyl-tetra-decanoyl-ACP + NAD+  (cytosol)
   Genes: Z_RS11635

37. 13-methyl-tetra-decanoyl-ACPmalonyl-[acyl-carrier-protein] C-acyltransferase (decarboxylating), EC 2.3.1.41
   13-methyl-tetra-decanoyl-ACP + H+ + Malonyl-[acyl-carrier protein] -> 15-methyl-3-oxo-hexa-decanoyl-ACP + acyl carrier protein + CO2  (cytosol)
   Genes: (Z_RS08050 or Z_RS07200) and Z_RS08030

38. 15-methyl-3-oxo-hexa-decanoyl-ACPNADP+ oxidoreductase, EC 1.1.1.100
   15-methyl-3-oxo-hexa-decanoyl-ACP + H+ + NADPH <-> 15-methyl-3-hydroxy-hexa-decanoyl-ACP + NADP+  (cytosol)
   Genes: Z_RS08040 or Z_RS07180

39. 15-methyl-3-hydroxy-hexa-decanoyl-ACP hydro-lyase, EC 4.2.1.59
   15-methyl-3-hydroxy-hexa-decanoyl-ACP -> 15-methyl-trans-hexa-dec-2-enoyl-ACP + H2O  (cytosol)

40. 15-methyl-trans-hexa-dec-2-enoyl-ACPNAD+ oxidoreductase (A-specific), EC 1.3.1.9
   15-methyl-trans-hexa-dec-2-enoyl-ACP + H+ + NADH -> 15-methyl-hexa-decanoyl-ACP + NAD+  (cytosol)
   Genes: Z_RS11635

41. 12-methyl-tridecanoyl-ACPmalonyl-[acyl-carrier-protein] C-acyltransferase (decarboxylating), EC 2.3.1.41
   12-methyl-tridecanoyl-ACP + H+ + Malonyl-[acyl-carrier protein] -> 14-methyl-3-oxo-pentadecanoyl-ACP + acyl carrier protein + CO2  (cytosol)
   Genes: (Z_RS08050 or Z_RS07200) and Z_RS08030

42. 14-methyl-3-oxo-pentadecanoyl-ACPNADP+ oxidoreductase, EC 1.1.1.100
   14-methyl-3-oxo-pentadecanoyl-ACP + H+ + NADPH <-> 14-methyl-3-hydroxy-pentadecanoyl-ACP + NADP+  (cytosol)
   Genes: Z_RS07180 or Z_RS08040

43. 2-methylpropionyl-ACPmalonyl-[acyl-carrier-protein] C-acyltransferase (decarboxylating), EC 2.3.1.41
   2-methylpropionyl-ACP,isobutyryl-ACP + H+ + Malonyl-[acyl-carrier protein] -> 4-methyl-3-oxo-pentanoyl-ACP + acyl carrier protein + CO2  (cytosol)
   Genes: (Z_RS07200 or Z_RS08050) and Z_RS08030

44. 4-methyl-3-oxo-pentanoyl-ACPNADP+ oxidoreductase, EC 1.1.1.100
   4-methyl-3-oxo-pentanoyl-ACP + H+ + NADPH <-> 4-methyl-3-hydroxy-pentanoyl-ACP + NADP+  (cytosol)
   Genes: Z_RS08040 or Z_RS07180

45. 3-methylbutanoyl-ACPmalonyl-[acyl-carrier-protein] C-acyltransferase (decarboxylating), EC 2.3.1.41
   3-methylbutanoyl-ACP,isovaleryl-ACP + H+ + Malonyl-[acyl-carrier protein] -> 5-methyl-3-oxo-hexanoyl-ACP + acyl carrier protein + CO2  (cytosol)
   Genes: (Z_RS07200 or Z_RS08050) and Z_RS08030

46. 5-methyl-3-oxo-hexanoyl-ACPNADP+ oxidoreductase, EC 1.1.1.100
   5-methyl-3-oxo-hexanoyl-ACP + H+ + NADPH <-> 5-methyl-3-hydroxy-hexanoyl-ACP + NADP+  (cytosol)
   Genes: Z_RS07180 or Z_RS08040

47. 5-methyl-3-hydroxy-hexanoyl-ACP hydro-lyase, EC 4.2.1.59
   5-methyl-3-hydroxy-hexanoyl-ACP -> 5-methyl-trans-hex-2-enoyl-ACP + H2O  (cytosol)

48. 5-methyl-trans-hex-2-enoyl-ACPNAD+ oxidoreductase (A-specific), EC 1.3.1.9
   5-methyl-trans-hex-2-enoyl-ACP + H+ + NADH -> 5-methyl-hexanoyl-ACP + NAD+  (cytosol)
   Genes: Z_RS11635

49. 5-methyl-hexanoyl-ACPmalonyl-[acyl-carrier-protein] C-acyltransferase (decarboxylating), EC 2.3.1.41
   5-methyl-hexanoyl-ACP + H+ + Malonyl-[acyl-carrier protein] -> 7-methyl-3-oxo-octanoyl-ACP + acyl carrier protein + CO2  (cytosol)
   Genes: Z_RS08030 and (Z_RS07200 or Z_RS08050)

50. 7-methyl-3-oxo-octanoyl-ACPNADP+ oxidoreductase, EC 1.1.1.100
   7-methyl-3-oxo-octanoyl-ACP + H+ + NADPH <-> 7-methyl-3-hydroxy-octanoyl-ACP + NADP+  (cytosol)
   Genes: Z_RS07180 or Z_RS08040

51. 7-methyl-3-hydroxy-octanoyl-ACP hydro-lyase, EC 4.2.1.59
   7-methyl-3-hydroxy-octanoyl-ACP -> 7-methyl-trans-oct-2-enoyl-ACP + H2O  (cytosol)

52. 7-methyl-trans-oct-2-enoyl-ACPNAD+ oxidoreductase (A-specific), EC 1.3.1.9
   7-methyl-trans-oct-2-enoyl-ACP + H+ + NADH -> 7-methyl-octanoyl-ACP + NAD+  (cytosol)
   Genes: Z_RS11635

53. 7-methyl-octanoyl-ACPmalonyl-[acyl-carrier-protein] C-acyltransferase (decarboxylating), EC 2.3.1.41
   7-methyl-octanoyl-ACP + H+ + Malonyl-[acyl-carrier protein] -> 9-methyl-3-oxo-decanoyl-ACP + acyl carrier protein + CO2  (cytosol)
   Genes: Z_RS08030 and (Z_RS07200 or Z_RS08050)

54. 9-methyl-3-oxo-decanoyl-ACPNADP+ oxidoreductase, EC 1.1.1.100
   9-methyl-3-oxo-decanoyl-ACP + H+ + NADPH <-> 9-methyl-3-hydroxy-decanoyl-ACP + NADP+  (cytosol)
   Genes: Z_RS07180 or Z_RS08040

55. 9-methyl-3-hydroxy-decanoyl-ACP hydro-lyase, EC 4.2.1.59
   9-methyl-3-hydroxy-decanoyl-ACP -> 9-methyl-trans-dec-2-enoyl-ACP + H2O  (cytosol)

56. 9-methyl-trans-dec-2-enoyl-ACPNAD+ oxidoreductase (A-specific), EC 1.3.1.9
   9-methyl-trans-dec-2-enoyl-ACP + H+ + NADH -> 9-methyl-decanoyl-ACP + NAD+  (cytosol)
   Genes: Z_RS11635

57. 9-methyl-decanoyl-ACPmalonyl-[acyl-carrier-protein] C-acyltransferase (decarboxylating), EC 2.3.1.41
   9-methyl-decanoyl-ACP + H+ + Malonyl-[acyl-carrier protein] -> 11-methyl-3-oxo-dodecanoyl-ACP + acyl carrier protein + CO2  (cytosol)
   Genes: (Z_RS08050 or Z_RS07200) and Z_RS08030

58. 11-methyl-3-oxo-dodecanoyl-ACPNADP+ oxidoreductase, EC 1.1.1.100
   11-methyl-3-oxo-dodecanoyl-ACP + H+ + NADPH <-> 11-methyl-3-hydroxy-dodecanoyl-ACP + NADP+  (cytosol)
   Genes: Z_RS07180 or Z_RS08040

59. 11-methyl-3-hydroxy-dodecanoyl-ACP hydro-lyase, EC 4.2.1.59
   11-methyl-3-hydroxy-dodecanoyl-ACP -> 11-methyl-trans-dodec-2-enoyl-ACP + H2O  (cytosol)

60. 11-methyl-trans-dodec-2-enoyl-ACPNAD+ oxidoreductase (A-specific), EC 1.3.1.9
   11-methyl-trans-dodec-2-enoyl-ACP + H+ + NADH -> 11-methyl-dodecanoyl-ACP + NAD+  (cytosol)
   Genes: Z_RS11635

61. 4-methyl-3-oxo-hexanoyl-ACPmalonyl-[acyl-carrier-protein] C-acyltransferase (decarboxylating), EC 2.3.1.41
   2-methylbutanoyl-ACP,2-methylbutyryl-ACP + H+ + Malonyl-[acyl-carrier protein] -> 4-methyl-3-oxo-hexanoyl-ACP + acyl carrier protein + CO2  (cytosol)
   Genes: Z_RS08030 and (Z_RS08050 or Z_RS07200)

62. 4-methyl-3-oxo-hexanoyl-ACPNADP+ oxidoreductase, EC 1.1.1.100
   4-methyl-3-oxo-hexanoyl-ACP + H+ + NADPH <-> 4-methyl-3-hydroxy-hexanoyl-ACP + NADP+  (cytosol)
   Genes: Z_RS08040 or Z_RS07180

63. 4-methyl-3-hydroxy-hexanoyl-ACP hydro-lyase, EC 4.2.1.59
   4-methyl-3-hydroxy-hexanoyl-ACP -> 4-methyl-trans-hex-2-enoyl-ACP + H2O  (cytosol)

64. 4-methyl-trans-hex-2-enoyl-ACPNAD+ oxidoreductase (A-specific), EC 1.3.1.9
   4-methyl-trans-hex-2-enoyl-ACP + H+ + NADH -> 4-methyl-hexanoyl-ACP + NAD+  (cytosol)
   Genes: Z_RS11635

65. 4-methyl-hexanoyl-ACPmalonyl-[acyl-carrier-protein] C-acyltransferase (decarboxylating), EC 2.3.1.41
   4-methyl-hexanoyl-ACP + H+ + Malonyl-[acyl-carrier protein] -> 6-methyl-3-oxo-octanoyl-ACP + acyl carrier protein + CO2  (cytosol)
   Genes: (Z_RS08050 or Z_RS07200) and Z_RS08030

66. 6-methyl-3-oxo-octanoyl-ACPNADP+ oxidoreductase, EC 1.1.1.100
   6-methyl-3-oxo-octanoyl-ACP + H+ + NADPH <-> 6-methyl-3-hydroxy-octanoyl-ACP + NADP+  (cytosol)
   Genes: Z_RS08040 or Z_RS07180

67. 6-methyl-3-hydroxy-octanoyl-ACP hydro-lyase, EC 4.2.1.59
   6-methyl-3-hydroxy-octanoyl-ACP -> 6-methyl-trans-oct-2-enoyl-ACP + H2O  (cytosol)

68. 6-methyl-trans-oct-2-enoyl-ACPNAD+ oxidoreductase (A-specific), EC 1.3.1.9
   6-methyl-trans-oct-2-enoyl-ACP + H+ + NADH -> 6-methyl-octanoyl-ACP + NAD+  (cytosol)
   Genes: Z_RS11635

69. 6-methyl-octanoyl-ACPmalonyl-[acyl-carrier-protein] C-acyltransferase (decarboxylating), EC 2.3.1.41
   6-methyl-octanoyl-ACP + H+ + Malonyl-[acyl-carrier protein] -> 8-methyl-3-oxo-decanoyl-ACP + acyl carrier protein + CO2  (cytosol)
   Genes: Z_RS08030 and (Z_RS07200 or Z_RS08050)

70. 8-methyl-3-oxo-decanoyl-ACPNADP+ oxidoreductase, EC 1.1.1.100
   8-methyl-3-oxo-decanoyl-ACP + H+ + NADPH <-> 8-methyl-3-hydroxy-decanoyl-ACP + NADP+  (cytosol)
   Genes: Z_RS07180 or Z_RS08040

71. 8-methyl-3-hydroxy-decanoyl-ACP hydro-lyase, EC 4.2.1.59
   8-methyl-3-hydroxy-decanoyl-ACP -> 8-methyl-trans-dec-2-enoyl-ACP + H2O  (cytosol)

72. 8-methyl-trans-dec-2-enoyl-ACPNAD+ oxidoreductase (A-specific), EC 1.3.1.9
   8-methyl-trans-dec-2-enoyl-ACP + H+ + NADH -> 8-methyl-decanoyl-ACP + NAD+  (cytosol)
   Genes: Z_RS11635

73. 8-methyl-decanoyl-ACPmalonyl-[acyl-carrier-protein] C-acyltransferase (decarboxylating), EC 2.3.1.41
   8-methyl-decanoyl-ACP + H+ + Malonyl-[acyl-carrier protein] -> 10-methyl-3-oxo-dodecanoyl-ACP + acyl carrier protein + CO2  (cytosol)
   Genes: (Z_RS08050 or Z_RS07200) and Z_RS08030

74. 10-methyl-3-oxo-dodecanoyl-ACPNADP+ oxidoreductase, EC 1.1.1.100
   10-methyl-3-oxo-dodecanoyl-ACP + H+ + NADPH <-> 10-methyl-3-hydroxy-dodecanoyl-ACP + NADP+  (cytosol)
   Genes: Z_RS08040 or Z_RS07180

75. 10-methyl-3-hydroxy-dodecanoyl-ACP hydro-lyase, EC 4.2.1.59
   10-methyl-3-hydroxy-dodecanoyl-ACP -> 10-methyl-trans-dodec-2-enoyl-ACP + H2O  (cytosol)

76. 10-methyl-trans-dodec-2-enoyl-ACPNAD+ oxidoreductase (A-specific), EC 1.3.1.9
   10-methyl-trans-dodec-2-enoyl-ACP + H+ + NADH -> 10-methyl-dodecanoyl-ACP + NAD+  (cytosol)
   Genes: Z_RS11635

77. 4-methyl-pentanoyl-ACPmalonyl-[acyl-carrier-protein] C-acyltransferase (decarboxylating), EC 2.3.1.41
   4-methyl-pentanoyl-ACP + H+ + Malonyl-[acyl-carrier protein] -> 6-methyl-3-oxo-heptanoyl-ACP + acyl carrier protein + CO2  (cytosol)
   Genes: (Z_RS07200 or Z_RS08050) and Z_RS08030

78. 6-methyl-3-oxo-heptanoyl-ACPNADP+ oxidoreductase, EC 1.1.1.100
   6-methyl-3-oxo-heptanoyl-ACP + H+ + NADPH <-> 6-methyl-3-hydroxy-heptanoyl-ACP + NADP+  (cytosol)
   Genes: Z_RS07180 or Z_RS08040

79. 3-oxoacyl-[acyl-carrier-protein] synthase (n-C6:0), EC 2.3.1.41
   Butyryl-ACP (n-C4:0ACP) + H+ + Malonyl-[acyl-carrier protein] -> 3-Oxohexanoyl-[acyl-carrier protein] + acyl carrier protein + CO2  (cytosol)
   Genes: ((Z_RS07200 or Z_RS08050) and Z_RS08030) or Z_RS16875

80. 3-oxoacyl-[acyl-carrier-protein] reductase (n-C6:0), EC 1.1.1.100
   3-Oxohexanoyl-[acyl-carrier protein] + H+ + NADPH <-> (R)-3-Hydroxyhexanoyl-[acyl-carrier protein] + NADP+  (cytosol)
   Genes: Z_RS08040 or Z_RS07180

81. 3-hydroxyacyl-[acyl-carrier-protein] dehydratase (n-C6:0), EC 4.2.1.59
   (R)-3-Hydroxyhexanoyl-[acyl-carrier protein] -> H2O + trans-Hex-2-enoyl-[acyl-carrier protein]  (cytosol)

82. enoyl-[acyl-carrier-protein] reductase (NADH) (n-C6:0), EC 1.3.1.9
   H+ + NADH + trans-Hex-2-enoyl-[acyl-carrier protein] -> Hexanoyl-ACP (n-C6:0ACP) + NAD+  (cytosol)
   Genes: Z_RS11635

83. 3-oxoacyl-[acyl-carrier-protein] synthase (n-C8:0), EC 2.3.1.41
   H+ + Hexanoyl-ACP (n-C6:0ACP) + Malonyl-[acyl-carrier protein] -> 3-Oxooctanoyl-[acyl-carrier protein] + acyl carrier protein + CO2  (cytosol)
   Genes: (Z_RS08030 and (Z_RS07200 or Z_RS08050)) or Z_RS16875

84. 3-oxoacyl-[acyl-carrier-protein] reductase (n-C8:0), EC 1.1.1.100
   3-Oxooctanoyl-[acyl-carrier protein] + H+ + NADPH <-> (R)-3-Hydroxyoctanoyl-[acyl-carrier protein] + NADP+  (cytosol)
   Genes: Z_RS08040 or Z_RS07180

85. 3-hydroxyacyl-[acyl-carrier-protein] dehydratase (n-C8:0), EC 4.2.1.59
   (R)-3-Hydroxyoctanoyl-[acyl-carrier protein] -> H2O + trans-Oct-2-enoyl-[acyl-carrier protein]  (cytosol)

86. enoyl-[acyl-carrier-protein] reductase (NADH) (n-C8:0), EC 1.3.1.9
   H+ + NADH + trans-Oct-2-enoyl-[acyl-carrier protein] -> NAD+ + Octanoyl-ACP (n-C8:0ACP)  (cytosol)
   Genes: Z_RS11635

87. 6-methyl-heptanoyl-ACPmalonyl-[acyl-carrier-protein] C-acyltransferase (decarboxylating), EC 2.3.1.41
   6-methyl-heptanoyl-ACP + H+ + Malonyl-[acyl-carrier protein] -> 8-methyl-3-oxo-nonanoyl-ACP + acyl carrier protein + CO2  (cytosol)
   Genes: (Z_RS08050 or Z_RS07200) and Z_RS08030

88. 8-methyl-3-oxo-nonanoyl-ACPNADP+ oxidoreductase, EC 1.1.1.100
   8-methyl-3-oxo-nonanoyl-ACP + H+ + NADPH <-> 8-methyl-3-hydroxy-nonanoyl-ACP + NADP+  (cytosol)
   Genes: Z_RS08040 or Z_RS07180

89. 8-methyl-nonanoyl-ACPmalonyl-[acyl-carrier-protein] C-acyltransferase (decarboxylating), EC 2.3.1.41
   8-methyl-nonanoyl-ACP + H+ + Malonyl-[acyl-carrier protein] -> 10-methyl-3-oxo-undecanoyl-ACP + acyl carrier protein + CO2  (cytosol)
   Genes: Z_RS08030 and (Z_RS07200 or Z_RS08050)

90. 10-methyl-3-oxo-undecanoyl-ACPNADP+ oxidoreductase, EC 1.1.1.100
   10-methyl-3-oxo-undecanoyl-ACP + H+ + NADPH <-> 10-methyl-3-hydroxy-undecanoyl-ACP + NADP+  (cytosol)
   Genes: Z_RS08040 or Z_RS07180

91. beta-ketoacyl-ACP synthase, EC 2.3.1.41
   Acetyl-ACP + H+ + Malonyl-[acyl-carrier protein] -> acyl carrier protein + Acetoacetyl-ACP + CO2  (cytosol)
   Genes: (Z_RS08030 and (Z_RS08050 or Z_RS07200)) or Z_RS16875

92. 3-oxoacyl-[acyl-carrier-protein] reductase (n-C4:0), EC 1.1.1.100
   Acetoacetyl-ACP + H+ + NADPH <-> (3R)-3-Hydroxyacyl-[acyl-carrier protein] + NADP+  (cytosol)
   Genes: Z_RS07180 or Z_RS08040

93. 3-hydroxyacyl-[acyl-carrier-protein] dehydratase (n-C4:0), EC 4.2.1.59
   (3R)-3-Hydroxyacyl-[acyl-carrier protein] -> But-2-enoyl-[acyl-carrier protein] + H2O  (cytosol)

94. enoyl-[acyl-carrier-protein] reductase (NADH) (n-C4:0), EC 1.3.1.9
   But-2-enoyl-[acyl-carrier protein] + H+ + NADH -> Butyryl-ACP (n-C4:0ACP) + NAD+  (cytosol)
   Genes: Z_RS11635

95. 12-methyl-trans-tridec-2-enoyl-ACPNAD+ oxidoreductase (A-specific), EC 1.3.1.9
   12-methyl-trans-tridec-2-enoyl-ACP + H+ + NADH -> 12-methyl-tridecanoyl-ACP + NAD+  (cytosol)
   Genes: Z_RS11635

96. 14-methyl-trans-pentadec-2-enoyl-ACPNAD+ oxidoreductase (A-specific), EC 1.3.1.9
   14-methyl-trans-pentadec-2-enoyl-ACP + H+ + NADH -> 14-methyl-pentadecanoyl-ACP + NAD+  (cytosol)
   Genes: Z_RS11635

97. 4-methyl-trans-pent-2-enoyl-ACPNAD+ oxidoreductase (A-specific), EC 1.3.1.9
   4-methyl-trans-pent-2-enoyl-ACP + H+ + NADH -> 4-methyl-pentanoyl-ACP + NAD+  (cytosol)
   Genes: Z_RS11635

98. 6-methyl-trans-hept-2-enoyl-ACPNAD+ oxidoreductase (A-specific), EC 1.3.1.9
   6-methyl-trans-hept-2-enoyl-ACP + H+ + NADH -> 6-methyl-heptanoyl-ACP + NAD+  (cytosol)
   Genes: Z_RS11635

99. 8-methyl-trans-non-2-enoyl-ACPNAD+ oxidoreductase (A-specific), EC 1.3.1.9
   8-methyl-trans-non-2-enoyl-ACP + H+ + NADH -> 8-methyl-nonanoyl-ACP + NAD+  (cytosol)
   Genes: Z_RS11635

100. 3-hydroxyacyl-CoA dehydratase (3-hydroxyisobutyryl-CoA), EC 4.2.1.17
   2-Methylprop-2-enoyl-CoA + H2O -> (S)-3-Hydroxyisobutyryl-CoA  (cytosol)
   Genes: Z_RS25210 or Z_RS16960

101. 2-Methylprop-2-enoyl-CoA (2-Methylbut-2-enoyl-CoA), EC 4.2.1.17
   2-methylcrotonoyl-CoA(4-) + H2O <-> (2S,3S)-3-hydroxy-2-methylbutanoyl-CoA(4-)  (cytosol)
   Genes: Z_RS25210 or Z_RS16960

102. 3-hydroxyacyl-CoA dehydrogenase (2-Methylacetoacetyl-CoA), EC 1.1.1.35
   (2S,3S)-3-hydroxy-2-methylbutanoyl-CoA(4-) + NAD+ <-> 2-methylacetoacetyl-CoA(4-) + H+ + NADH  (cytosol)
   Genes: ((Z_RS16960 or Z_RS25210) and unknown gene) or (Z_RS16960 or Z_RS25210)

103. Fatty-Acid- Coenzyme A Ligase (Tetradecanoate), EC 6.2.1.3
   ATP + CoA + tetradecanoate (n-C14:0) -> AMP + Diphosphate + Tetradecanoyl-CoA (n-C14:0CoA)  (cytosol)
   Genes: WP_032102015.1 or Z_RS13370

104. C160 Fatty Acid Activation, EC 6.2.1.3
   ATP + CoA + Hexadecanoate (n-C16:0) -> AMP + Palmitoyl-CoA (n-C16:0CoA) + Diphosphate  (cytosol)
   Genes: WP_032102015.1 or Z_RS13370

105. Fatty-Acid- Coenzyme A Ligase (Hexadecenoate)
   ATP + CoA + Hexadecenoate (n-C16:1) <-> AMP + Hexadecenoyl-CoA (n-C16:1CoA) + Diphosphate  (cytosol)
   Genes: Z_RS13370 or WP_032102015.1

106. C180 Fatty Acid Activation, EC 6.2.1.3
   ATP + CoA + octadecanoate (n-C18:0) -> AMP + Diphosphate + Stearoyl-CoA (n-C18:0CoA)  (cytosol)
   Genes: Z_RS13370 or WP_032102015.1

107. C181 Fatty Acid Activation, EC 6.2.1.3
   ATP + CoA + octadecenoate (n-C18:1) -> AMP + Octadecenoyl-CoA (n-C18:1CoA) + Diphosphate  (cytosol)
   Genes: Z_RS13370 or WP_032102015.1

108. fatty-acid--CoA ligase (ANTEISO15), EC 6.2.1.3
   ATP + CoA + Fatty acid (Anteiso-C15:0) <-> fa4coa,Anteiso-C15:0 CoA Anteisopentadecanoyl-CoA + AMP + Diphosphate  (cytosol)
   Genes: Z_RS13370 or WP_032102015.1

109. fatty-acid--CoA ligase (ANTEISO17), EC 6.2.1.3
   ATP + CoA + Fatty acid (Anteiso-C17:0) <-> fa12coa,Anteiso-C17:0 CoA Anteisoheptadecanoyl-CoA + AMP + Diphosphate  (cytosol)
   Genes: Z_RS13370 or WP_032102015.1

110. fatty-acid--CoA ligase (ISO14), EC 6.2.1.3
   ATP + CoA + Fatty acid (Iso-C14:0) <-> AMP + fa1coa,Iso-C14:0 CoA Isotetradecanoyl-CoA + Diphosphate  (cytosol)
   Genes: Z_RS13370 or WP_032102015.1

111. fatty-acid--CoA ligase (ISO15), EC 6.2.1.3
   ATP + CoA + Fatty acid (Iso-C15:0) <-> AMP + fa3coa,Iso-C15:0 CoA Isopentadecanoyl-CoA + Diphosphate  (cytosol)
   Genes: WP_032102015.1 or Z_RS13370

112. fatty-acid--CoA ligase (ISO16), EC 6.2.1.3
   ATP + CoA + Fatty acid (iso-C16:0) <-> AMP + fa6coa,Iso-C16:0 CoA Isohexadecanoyl-CoA + Diphosphate  (cytosol)
   Genes: WP_032102015.1 or Z_RS13370

113. fatty-acid--CoA ligase (ISO17), EC 6.2.1.3
   ATP + CoA + Fatty acid (Iso-C17:0) <-> AMP + fa11coa, Iso-C17:0 CoA Isoheptadecanoyl-CoA + Diphosphate  (cytosol)
   Genes: Z_RS13370 or WP_032102015.1

114. 3-hydroxyacyl-CoA dehydrogenase (acetoacetyl-CoA), EC 1.1.1.35
   Acetoacetyl-CoA + H+ + NADH <-> (S)-3-hydroxybutanoyl-CoA(4-) + NAD+  (cytosol)
   Genes: (unknown gene and (Z_RS25210 or Z_RS16960)) or (Z_RS25210 or Z_RS16960)

115. 3-hydroxyacyl-CoA dehydratase (3-hydroxybutanoyl-CoA), EC 4.2.1.17
   (S)-3-hydroxybutanoyl-CoA(4-) <-> crotonoyl-CoA(4-) + H2O  (cytosol)
   Genes: Z_RS25210 or Z_RS16960

116. 3-hydroxyacyl-CoA dehydrogenase (3-oxohexanoyl-CoA), EC 1.1.1.35
   3-Oxohexanoyl-CoA + H+ + NADH <-> (S)-3-Hydroxyhexanoyl-CoA + NAD+  (cytosol)
   Genes: (unknown gene and (Z_RS16960 or Z_RS25210)) or (Z_RS16960 or Z_RS25210)

117. 3-hydroxyacyl-CoA dehydrogenase (3-oxooctanoyl-CoA), EC 1.1.1.35
   3-Oxooctanoyl-CoA + H+ + NADH <-> (S)-3-Hydroxyoctanoyl-CoA + NAD+  (cytosol)
   Genes: ((Z_RS16960 or Z_RS25210) and unknown gene) or (Z_RS16960 or Z_RS25210)

118. 3-hydroxyacyl-CoA dehydratase (3-hydroxyoctanoyl-CoA), EC 4.2.1.17
   (S)-3-Hydroxyoctanoyl-CoA <-> H2O + trans-Oct-2-enoyl-CoA  (cytosol)
   Genes: Z_RS25210 or Z_RS16960

119. 3-hydroxyacyl-CoA dehydrogenase (3-oxodecanoyl-CoA), EC 1.1.1.35
   3-Oxodecanoyl-CoA + H+ + NADH <-> (S)-3-Hydroxydecanoyl-CoA + NAD+  (cytosol)
   Genes: ((Z_RS25210 or Z_RS16960) and unknown gene) or (Z_RS25210 or Z_RS16960)

120. 3-hydroxyacyl-CoA dehydratase (3-hydroxydecanoyl-CoA), EC 4.2.1.17
   (S)-3-Hydroxydecanoyl-CoA <-> trans-Dec-2-enoyl-CoA + H2O  (cytosol)
   Genes: Z_RS16960 or Z_RS25210

121. 3-hydroxyacyl-CoA dehydrogenase (3-oxododecanoyl-CoA), EC 1.1.1.35
   3-Oxododecanoyl-CoA + H+ + NADH <-> (S)-3-Hydroxydodecanoyl-CoA + NAD+  (cytosol)
   Genes: (unknown gene and (Z_RS16960 or Z_RS25210)) or (Z_RS25210 or Z_RS16960)

122. 3-hydroxyacyl-CoA dehydratase (3-hydroxydodecanoyl-CoA), EC 4.2.1.17
   (S)-3-Hydroxydodecanoyl-CoA <-> trans-Dodec-2-enoyl-CoA + H2O  (cytosol)
   Genes: Z_RS16960 or Z_RS25210

123. 3-hydroxyacyl-CoA dehydrogenase (3-oxotetradecanoyl-CoA), EC 1.1.1.35
   3-Oxotetradecanoyl-CoA + H+ + NADH <-> (S)-3-Hydroxytetradecanoyl-CoA + NAD+  (cytosol)
   Genes: (unknown gene and (Z_RS25210 or Z_RS16960)) or (Z_RS16960 or Z_RS25210)

124. 3-hydroxyacyl-CoA dehydratase (3-hydroxytetradecanoyl-CoA), EC 4.2.1.17
   (S)-3-Hydroxytetradecanoyl-CoA <-> H2O + trans-Tetradec-2-enoyl-CoA  (cytosol)
   Genes: Z_RS16960 or Z_RS25210

125. 3-hydroxyacyl-CoA dehydrogenase (3-oxohexadecanoyl-CoA), EC 1.1.1.35
   3-oxopalmitoyl-CoA(4-) + H+ + NADH <-> (S)-3-Hydroxyhexadecanoyl-CoA + NAD+  (cytosol)
   Genes: ((Z_RS25210 or Z_RS16960) and unknown gene) or (Z_RS16960 or Z_RS25210)

126. 3-hydroxyacyl-CoA dehydratase (3-hydroxyhexadecanoyl-CoA), EC 4.2.1.17
   (S)-3-Hydroxyhexadecanoyl-CoA <-> H2O + trans-Hexadec-2-enoyl-CoA  (cytosol)
   Genes: Z_RS16960 or Z_RS25210

127. 3-hydroxyadipyl-CoA dehydrogenase (NADH), EC 1.1.1.35
   (3S)-3-Hydroxyadipyl-CoA + NAD+ -> H+ + NADH + 3-Oxoadipyl-CoA  (cytosol)
   Genes: ((Z_RS16960 or Z_RS25210) and unknown gene) or (Z_RS25210 or Z_RS16960)

128. Palmitoyl Coenzyme A Hydrolase
   docosanoylcoa + H2O <-> CoA + Behenic acid + H+  (cytosol)
   Genes: Z_RS02085 or Z_RS16040

129. Palmitoyl Coenzyme A Hydrolase, EC 3.1.2.2
   H2O + tetracosanoyl-CoA (n-C24:0CoA) <-> CoA + H+ + lignocerate  (cytosol)
   Genes: Z_RS16040 or Z_RS02085

130. RE3237
   H2O + nervonyl coenzyme A <-> CoA + H+ + nervonate  (cytosol)
   Genes: Z_RS16040 or Z_RS02085

131. RE3238
   11-cis-eicosenoyl-CoA + H2O <-> Eicosenoic acid + CoA + H+  (cytosol)
   Genes: Z_RS02085 or Z_RS16040

132. RE3239
   cis-13-docosenoyl-CoA + H2O <-> CoA + docosenoic acid (C22:1) + H+  (cytosol)
   Genes: Z_RS16040 or Z_RS02085

Subsystem: Fatty acid synthesis